Cysteine Metabolism in an organism or community that the file does not name
Subsystem of bg11-EX_photon_e478.046-treatment_6h_39Context_Model (extrevaro/e-merlin), a genome-scale metabolic model of an organism or community that the file does not name. It holds 6 reactions and 7 genes.
The model file names no subsystems; reactions are grouped by the subsystem or pathway that their identifiers have in BiGG, VMH, KEGG or MetaCyc, so a group may be only a fragment of its pathway.

1. Adenylyl-sulfate kinase, EC 2.7.1.25
   ATP C10H12N5O13P3 + Adenosine 5'-phosphosulfate => ADP C10H12N5O10P2 + H+ + 3'-Phosphoadenylyl sulfate  (cytosol)
   Genes: SGL_RS03840

2. Phosphoadenylyl-sulfate reductase (thioredoxin), EC 1.8.4.8
   3'-Phosphoadenylyl sulfate + Reduced thioredoxin => 2 H+ + Adenosine 3',5'-bisphosphate + Sulfite + Oxidized thioredoxin  (cytosol)
   Genes: SGL_RS03060

3. 3',5'-bisphosphate nucleotidase, EC 3.1.3.7, 3.1.3.97
   H2O + Adenosine 3',5'-bisphosphate => Phosphate + AMP C10H12N5O7P  (cytosol)
   Genes: SGL_RS16880

4. Serine O-acetyltransferase, EC 2.3.1.30
   Acetyl-CoA + L-Serine => CoA + O-Acetyl-L-serine  (cytosol)
   Genes: SGL_RS10115

5. Cysteine synthase, EC 2.5.1.47, 2.5.1.65
   O-Acetyl-L-serine + Hydrogen sulfide => H+ + Acetate + L-Cysteine  (cytosol)
   Genes: SGL_RS02310 or SGL_RS06370

6. Cysteine transaminase, EC 2.6.1.1, 2.6.1.3
   2-Oxoglutarate + L-Cysteine <=> L-Glutamate + Mercaptopyruvate  (cytosol)
   Genes: SGL_RS13785